Glutamate metabolism in Klebsiella pneumoniae UHKPC26
Subsystem of AGORA2 Klebsiella pneumoniae UHKPC26, a genome-scale metabolic model of Klebsiella pneumoniae UHKPC26, version 2.01. It holds 13 reactions and 18 genes.
Reactions are grouped by the subsystem they have in other AGORA2 strains.

1. D-Glutamate hydro-lyase (cyclizing)
   D-Glutamate ⇌ 5-Oxo-D-proline + H2O  (cytoplasm)
   Genes: HK34_RS05995

2. glutamate racemase, EC 5.1.1.3
   D-Glutamate ⇌ L-glutamate  (cytoplasm)
   Genes: 1284816.3.1193.peg

3. L-Alanine Transaminase, EC 2.6.1.2
   2-Oxoglutarate + L-alanine ⇌ L-glutamate + Pyruvate  (cytoplasm)
   Genes: 1284816.3.2845.peg

4. ATP:L-glutamate 1-phosphotransferase
   ATP + L-glutamate + H+ ⇌ ADP + L-Glutamyl 1-phosphate  (cytoplasm)
   Genes: WP_002916508.1 or HK34_RS18755

5. Glutamine Synthetase, EC 6.3.1.2
   ATP + L-glutamate + Ammonium → ADP + L-glutamine + H+ + phosphate  (cytoplasm)
   Genes: 1284816.3.4117_18.peg

6. glutaminase, EC 1.4.1.13, 1.4.7.1, 3.5.1.2, 3.5.1.38, 4.3.3.6, 6.3.4.2, 6.3.5.2, 6.3.5.4, 6.3.5.5
   L-glutamine + H2O → L-glutamate + Ammonium  (cytoplasm)
   Genes: 1284816.3.41.peg

7. Glutamate Decarboxylase, EC 4.1.1.15
   L-glutamate + H+ → 4-Aminobutanoate + CO2  (cytoplasm)
   Genes: WP_002916576.1

8. 4-aminobutyrate transaminase, EC 2.6.1.19
   4-Aminobutanoate + 2-Oxoglutarate → L-glutamate + Succinic semialdehyde  (cytoplasm)
   Genes: HK34_RS24115 or HK34_RS11890

9. glutamate dehydrogenase (NADP), EC 1.4.1.4
   L-glutamate + H2O + NADP+ ⇌ 2-Oxoglutarate + H+ + NADPH + Ammonium  (cytoplasm)
   Genes: 1284816.3.2275_8.peg

10. L-Glutamate:NADP+ oxidoreductase (transaminating), EC 1.4.1.13
   2 L-glutamate + NADP+ ⇌ 2-Oxoglutarate + L-glutamine + H+ + NADPH  (cytoplasm)
   Genes: (HK34_RS13265 or HK34_RS03945) and HK34_RS03950

11. glutamate synthase (NADH2), EC 1.4.1.13
   2-Oxoglutarate + L-glutamine + H+ + NADH → 2 L-glutamate + NAD+  (cytoplasm)
   Genes: 1284816.3.2684_2.peg or 1284816.3.4549_1.peg or 1284816.3.4550_2.peg

12. 1-pyrroline-5-carboxylate dehydrogenase, EC 1.5.1.12
   1-Pyrroline-5-carboxylate + 2 H2O + NAD+ → L-glutamate + H+ + NADH  (cytoplasm)
   Genes: HK34_RS03720

13. 1-pyrroline-5-carboxylate dehydrogenase, EC 1.5.1.12
   L-Glutamate 5-semialdehyde + H2O + NAD+ → L-glutamate + 2 H+ + NADH  (cytoplasm)
   Genes: HK34_RS03720